One subsystem of AGORA2 Clostridioides difficile QCD 37x79, a genome-scale metabolic model of Clostridioides difficile QCD 37x79, version 2.01: 27 reactions and 55 genes.

1. 1-Pyrroline-4-hydroxy-2-carboxylate aminohydrolase (decyclizing), EC 3.5.4.22
   1-Pyrroline-4-hydroxy-2-carboxylate + H2O + H+ <=> 2,5-Dioxopentanoate + Ammonium  (cytosol)
   Genes: AEC_RS0210270

2. 5-deoxyadenosine nuclosidase
   5-Deoxyadenosine + H2O => 5-deoxyribose + Adenine  (cytosol)

3. N-acetylornithine carbamoyltransferase, EC 2.1.3.9
   N(2)-acetyl-L-ornithine + Carbamoyl phosphate => N-Acetyl-L-citrulline + phosphate  (cytosol)
   Genes: WP_003430702.1 or WP_009892019.1 or WP_003430704.1 or KNZ77_RS17415 [WP_003421354.1]

4. acetylornithine transaminase, EC 2.6.1.11
   N(2)-acetyl-L-ornithine + 2-Oxoglutarate <=> 2-acetamido-5-oxopentanoate + L-glutamate  (cytosol)
   Genes: 479834.4.1466_7.peg

5. ornithine transacetylase, EC 2.3.1.35
   N(2)-acetyl-L-ornithine + L-glutamate <=> N-acetyl-L-glutamate(2-) + Ornithine  (cytosol)
   Genes: 479834.4.3504_17.peg

6. acetylglutamate kinase, EC 2.7.2.8
   N-acetyl-L-glutamate(2-) + ATP => N-acetyl-L-gamma-glutamyl phosphate(3-) + ADP  (cytosol)
   Genes: 479834.4.1464_19_1.peg or 479834.4.1465_19_1.peg

7. L-Arginine:glycine amidinotransferase
   4-Aminobutanoate + L-arginine <=> 4-Guanidinobutanoate + Ornithine  (cytosol)
   Genes: AEC_RS0213190 or AEC_RS0212130 or AEC_RS0216935

8. Adenosylmethionine Decarboxylase, EC 4.1.1.50
   S-Adenosyl-L-methionine + H+ => S-Adenosylmethioninamine + CO2  (cytosol)
   Genes: AEC_RS0206100

9. allophanate hydrolase, EC 3.5.1.54
   Allophanate + H2O + 3 H+ => 2 CO2 + 2 Ammonium  (cytosol)
   Genes: (WP_009889167.1 or pxpB [WP_009889166.1]) or (AEC_RS0208240 and AEC_RS0208245)

10. arginine decarboxylase, EC 4.1.1.19
   L-arginine + H+ => agmatinium(2+) + CO2  (cytosol)
   Genes: AEC_RS0206095 or WP_009892114.1 or KNZ77_RS04770 [WP_003437158.1]

11. agmatinase, EC 3.5.3.11
   agmatinium(2+) + H2O => Putrescine + Urea  (cytosol)
   Genes: AEC_RS0206110 or speB [WP_009888724.1]

12. Spermidine:putrescine 4-aminobutyltransferase
   Putrescine + Spermidine <=> trimethylenediaminium + Homospermidine  (cytosol)
   Genes: KNZ77_RS09020 [WP_003439438.1]

13. Creatinine iminohydrolase
   creatinine + H2O + H+ <=> N-Methylhydantoin + Ammonium  (cytosol)
   Genes: AEC_RS0210260

14. L-Erythro-4-Hydroxyglutamate:2-Oxoglutarate Aminotransferase, EC 2.6.1.1
   2-Oxoglutarate + erythro-4-hydroxy-L-glutamate(1-) => 4-hydroxy-2-oxoglutarate(2-) + L-glutamate  (cytosol)
   Genes: AEC_RS0215795 or AEC_RS0213465 or WP_009890569.1 or AEC_RS0207985 or AEC_RS0214030 or AEC_RS0212855 or AEC_RS0206670 or AEC_RS0219010 or AEC_RS0218355 or AEC_RS0200130 or AEC_RS0213015 or AEC_RS0208355 or KNZ77_RS13990 [WP_003436139.1] or WP_009892490.1 or KNZ77_RS06500 [WP_003438357.1]

15. gamma-glutamyl-gamma aminobutyric acid dehydrogenase, EC 1.2.1.-
   gamma-glutamyl-gamma-butyraldehyde + H2O + NADP+ <=> gamma-glutamyl-gamma aminobutyric acid + 2 H+ + NADPH  (cytosol)
   Genes: KNZ77_RS16025 [WP_003422061.1] or AEC_RS0217760

16. Gamma-glutamyl-gamma aminobutyric acid dehydrogenase, NAD, EC 1.2.1.-
   gamma-glutamyl-gamma-butyraldehyde + H2O + NAD+ <=> gamma-glutamyl-gamma aminobutyric acid + 2 H+ + NADH  (cytosol)
   Genes: AEC_RS0217760 or KNZ77_RS16025 [WP_003422061.1]

17. Glutathionylspermidine amidase, EC 3.5.1.78
   Glutathionylspermidine + H2O => Reduced glutathione + Spermidine  (cytosol)
   Genes: AEC_RS0217495

18. Hydroxyproline dehydratase
   trans-4-hydroxy-L-proline => 1-Pyrroline-5-carboxylate + H2O + H+  (cytosol)

19. Pyrroline-5-Carboxylate Reductase, EC 1.5.1.2
   1-Pyrroline-5-carboxylate + 2 H+ + NADPH => NADP+ + L-proline  (cytosol)

20. L-ProlineNADP+ 5-oxidoreductase, EC 1.5.1.2
   NADP+ + L-proline <=> 1-Pyrroline-5-carboxylate + 2 H+ + NADPH  (cytosol)
   Genes: AEC_RS0208835 or WP_009889333.1 or AEC_RS0218070 or WP_009891755.1

21. L-ProlineNAD+ 5-Oxidoreductase, EC 1.5.1.2, 1.5.99.8
   NAD+ + L-proline => 1-Pyrroline-5-carboxylate + 2 H+ + NADH  (cytosol)
   Genes: AEC_RS0208835 or WP_009891755.1 or WP_009889333.1 or AEC_RS0218070

22. Proline Dehydrogenase, EC 1.5.-.-, 1.5.99.8
   FAD + L-proline => 1-Pyrroline-5-carboxylate + FADH2 + H+  (cytosol)

23. proline racemase, EC 5.1.1.4
   L-proline <=> D-proline  (cytosol)
   Genes: KNZ77_RS16095 [WP_003422090.1] or AEC_RS0217840

24. 5-Aminopentanoate:lipoate oxidoreductase (cyclizing), EC 1.4.1.12, 1.21.4.1
   5-Aminopentanoate + Lipoate <=> dihydrolipoate + H+ + D-proline  (cytosol)
   Genes: (AEC_RS0217860 or AEC_RS0217865) or (AEC_RS0217875 or AEC_RS0217850 or AEC_RS0217855) or (AEC_RS0217875 or AEC_RS0217855 or AEC_RS0217850)

25. D-proline reductase, EC 1.21.4.1
   H+ + NADH + D-proline => 5-Aminopentanoate + NAD+  (cytosol)

26. methylthioadenosine nucleosidase, EC 3.2.2.16
   5-Methylthioadenosine + H2O => 5-Methylthio-D-ribose + Adenine  (cytosol)
   Genes: (AEC_RS0214645 or AEC_RS0214470) and (AEC_RS0214645 or AEC_RS0214470)

27. Proline dehydrogenase (trans-4-Hydroxy-L-proline), EC 1.5.99.8
   trans-4-hydroxy-L-proline + FAD <=> L-1-Pyrroline-3-hydroxy-5-carboxylate + FADH2 + H+  (cytosol)

Subsystem: Arginine and proline metabolism